Pathway: Fructose and mannose metabolism - Borrelia afzelii (Maryland)
KEGG pathway bafz00051
Organism: Borrelia afzelii (Maryland) (Prokaryotes > Bacteria > Spirochaetota > Borreliella)
Derived from the reference map by orthology, which does not show that the pathway is active here.
Class: Metabolism > Carbohydrate metabolism

## GDP-Man biosynthesis, Fru-6P => GDP-Man (module M01000, partly present)
1. D-Fructose 6-phosphate <=> D-Mannose 6-phosphate. D-Mannose 6-phosphate <=> D-Fructose 6-phosphate (R00772, EC 5.3.1.8). Catalysed by mannose-6-phosphate isomerase: manA (BafPKo_0410).
2. D-Mannose 6-phosphate <=> D-Mannose 1-phosphate (R01818, EC 5.4.2.8). Catalysed by phosphomannomutase: BafPKo_0862.
3. D-Mannose 1-phosphate => GDP-mannose. Reaction R00885. No gene is listed for this step.

## Further reactions
- D-Fructose 6-phosphate => D-Fructose 1,6-bisphosphate. ATP + D-Fructose 6-phosphate <=> ADP + D-Fructose 1,6-bisphosphate (R00756, EC 2.7.1.11). Catalysed by 6-phosphofructokinase 1: pfk6 (BafPKo_0751).
- D-Fructose 6-phosphate <=> D-Fructose 1,6-bisphosphate. Diphosphate + D-Fructose 6-phosphate <=> Orthophosphate + D-Fructose 1,6-bisphosphate (R00764, EC 2.7.1.90). Catalysed by diphosphate-dependent phosphofructokinase: BafPKo_0020.
- D-Fructose 1,6-bisphosphate <=> D-Glyceraldehyde 3-phosphate. D-Fructose 1,6-bisphosphate <=> Glycerone phosphate + D-Glyceraldehyde 3-phosphate (R01068, EC 4.1.2.13). Catalysed by fructose-bisphosphate aldolase, class II: fbaA (BafPKo_0456).
- D-Glyceraldehyde 3-phosphate <=> Glycerone phosphate (R01015, EC 5.3.1.1). Catalysed by triosephosphate isomerase (TIM): tpiA (BafPKo_0054).
- D-Fructose 1-phosphate <=> Glycerone phosphate + D-Glyceraldehyde (R02568, EC 4.1.2.13). Catalysed by fructose-bisphosphate aldolase, class II: fbaA.
- D-Fructose 1-phosphate => D-Fructose 1,6-bisphosphate. ATP + D-Fructose 1-phosphate <=> ADP + D-Fructose 1,6-bisphosphate (R13203, EC 2.7.1.56). Catalysed by 1-phosphofructokinase: pfkB (BafPKo_0653).
- D-Fructose => D-Fructose 1-phosphate. Protein N(pi)-phospho-L-histidine + D-Fructose <=> Protein histidine + D-Fructose 1-phosphate (R03232, EC 2.7.1.202). Catalysed by fructose PTS system EIIBC or EIIC component: fruA (BafPKo_0411), fruA (BafPKo_0652).
